A KEGG organism pathway
Organism: Methylomonas sp. DH-1 (Prokaryotes > Bacteria > other Gammaproteobacteria > Methylomonas)
The steps and any description are KEGG's general ones. This genome's genes are matched to them by orthology.
Only part of this genome's gene assignments is listed here.

Reactions
  alpha-Aminopropiononitrile => Alanine. alpha-Aminopropiononitrile + 2 H2O <=> Alanine + Ammonia (R03542, EC 3.5.5.1). Catalysed by nitrilase: AYM39_06325.
  gamma-Amino-gamma-cyanobutanoate => Glutamate. gamma-Amino-gamma-cyanobutanoate + 2 H2O <=> Glutamate + Ammonia (R01887, EC 3.5.5.1). Catalysed by nitrilase: AYM39_06325.
  Glycine <=> L-Serine. 5,10-Methylenetetrahydrofolate + Glycine + H2O <=> Tetrahydrofolate + L-Serine (R00945, EC 2.1.2.1). Catalysed by glycine hydroxymethyltransferase: glyA (AYM39_08865).

This pathway is Cyanoamino acid metabolism - Methylomonas sp. DH-1.
KEGG pathway mdh00460
Class: Metabolism > Metabolism of other amino acids
